D-galactonate degradation in an organism or community that the file does not name
Subsystem of output_orthofinder_from_ec042 (PaulineGHG/aucomana), a genome-scale metabolic model of an organism or community that the file does not name. It holds 3 reactions and 3 genes.

reaction | equation | compartment | EC | gene rule | PMID
galactonate dehydratase | D-galactonate => H2O + 2-dehydro-3-deoxy-D-galactonate | cytosol | - | UTI89_C4243 | -
2-dehydro-3-deoxygalactonokinase | 2-dehydro-3-deoxy-D-galactonate + ATP => H+ + 2-dehydro-3-deoxy-D-galactonate 6-phosphate + ADP | cytosol | - | UTI89_C4245 | -
2-dehydro-3-deoxy-6-phosphogalactonate aldolase | 2-dehydro-3-deoxy-D-galactonate 6-phosphate <=> D-glyceraldehyde 3-phosphate + pyruvate | cytosol | - | UTI89_C4244 | -